1531429.0 (lanl/friendlyNets): D-Glutamine and D-glutamate metabolism
Organism: Berryella intestinalis
3 reactions and 3 genes.
The model file names no subsystems; reactions are grouped by the subsystem or pathway that their identifiers have in BiGG, VMH, KEGG or MetaCyc, so a group may be only a fragment of its pathway.

1. UDP-N-acetylmuramate:L-alanine ligase (ADP-forming), EC 6.3.2.8
   UDP-MurNAc + ATP + L-Alanine -> UDP-N-acetylmuramoyl-L-alanine + ADP + Phosphate + H+  (cytosol)
   Genes: AJC12320.1

2. UDP-N-acetylmuramoyl-L-alanine:D-glutamate ligase(ADP-forming), EC 6.3.2.9
   ATP + D-Glutamate + UDP-N-acetylmuramoyl-L-alanine -> ADP + Phosphate + H+ + UDP-N-acetylmuramoyl-L-alanyl-D-glutamate  (cytosol)
   Genes: AJC12322.1

3. glutamate racemase, EC 5.1.1.3
   L-Glutamate <-> D-Glutamate  (cytosol)
   Genes: AJC11730.1